Pathway: Microbial metabolism in diverse environments - Serratia plymuthica AS9 (part 1 of 2)
KEGG pathway srr01120
Organism: Serratia plymuthica AS9 (Prokaryotes > Bacteria > Enterobacteria > Serratia)
Projected from a reference pathway through KEGG orthologs, so not all of it need apply to this organism.
Class: Pathway map

[Pentose phosphate pathway (Pentose phosphate cycle) (module M00004, complete in this genome)]
Step 1: beta-D-Glucose 6-phosphate <=> D-Glucono-1,5-lactone 6-phosphate. beta-D-Glucose 6-phosphate + NADP+ <=> D-Glucono-1,5-lactone 6-phosphate + NADPH + H+ (R02736, EC 1.1.1.363, 1.1.1.49). Catalysed by glucose-6-phosphate 1-dehydrogenase: SerAS9_2860. Alternatively: beta-D-Glucose 6-phosphate + NAD+ <=> D-Glucono-1,5-lactone 6-phosphate + NADH + H+ (R10907, EC 1.1.1.363, 1.1.1.388). Catalysed by glucose-6-phosphate 1-dehydrogenase: SerAS9_2860; NAD+ dependent glucose-6-phosphate dehydrogenase: SerAS9_0085.
Step 2: D-Glucono-1,5-lactone 6-phosphate <=> 6-Phospho-D-gluconate. D-Glucono-1,5-lactone 6-phosphate + H2O <=> 6-Phospho-D-gluconate (R02035, EC 3.1.1.31). Catalysed by 6-phosphogluconolactonase: SerAS9_1275, SerAS9_4478.
Step 3: 6-Phospho-D-gluconate <=> D-Ribulose 5-phosphate. 6-Phospho-D-gluconate + NADP+ <=> D-Ribulose 5-phosphate + CO2 + NADPH + H+ (R01528, EC 1.1.1.44). Catalysed by 6-phosphogluconate dehydrogenase: SerAS9_1579. Alternatively: 6-Phospho-D-gluconate + NAD+ <=> D-Ribulose 5-phosphate + CO2 + NADH + H+ (R10221, EC 1.1.1.343). Catalysed by 6-phosphogluconate dehydrogenase: SerAS9_1579.
Step 4: D-Ribulose 5-phosphate <=> D-Xylulose 5-phosphate (R01529, EC 5.1.3.1). Catalysed by ribulose-phosphate 3-epimerase: SerAS9_4693.
Step 5: From the product of step 3: D-Ribulose 5-phosphate <=> D-Ribose 5-phosphate. D-Ribose 5-phosphate <=> D-Ribulose 5-phosphate (R01056, EC 5.3.1.6). Catalysed by ribose 5-phosphate isomerase A: SerAS9_4130.
Step 6: D-Ribose 5-phosphate + D-Xylulose 5-phosphate <=> Sedoheptulose 7-phosphate + D-Glyceraldehyde 3-phosphate. Sedoheptulose 7-phosphate + D-Glyceraldehyde 3-phosphate <=> D-Ribose 5-phosphate + D-Xylulose 5-phosphate (R01641, EC 2.2.1.1). Catalysed by transketolase: SerAS9_3671, SerAS9_4160.
Step 7: Sedoheptulose 7-phosphate + D-Glyceraldehyde 3-phosphate <=> D-Erythrose 4-phosphate + D-Fructose 6-phosphate (R08575, EC 2.2.1.2). Catalysed by transaldolase: SerAS9_0628, SerAS9_3670.
Step 8: D-Erythrose 4-phosphate + D-Xylulose 5-phosphate <=> D-Fructose 6-phosphate + D-Glyceraldehyde 3-phosphate. D-Fructose 6-phosphate + D-Glyceraldehyde 3-phosphate <=> D-Erythrose 4-phosphate + D-Xylulose 5-phosphate (R01067, EC 2.2.1.1). Catalysed by transketolase: SerAS9_3671, SerAS9_4160.
Step 9: D-Fructose 6-phosphate <=> alpha-D-Glucose 6-phosphate. alpha-D-Glucose 6-phosphate <=> D-Fructose 6-phosphate (R13199, EC 5.3.1.9). Catalysed by glucose-6-phosphate isomerase: SerAS9_4579.
Step 10: alpha-D-Glucose 6-phosphate <=> beta-D-Glucose 6-phosphate (R02739, EC 5.1.3.15, 5.3.1.9). Catalysed by glucose-6-phosphate 1-epimerase: SerAS9_2760; glucose-6-phosphate isomerase: SerAS9_4579.

[Nicotinate degradation, nicotinate => fumarate (module M00622, complete in this genome)]
Step 1: Nicotinate <=> 6-Hydroxynicotinate. Nicotinate + H2O + 2 Ferricytochrome <=> 6-Hydroxynicotinate + 2 Ferrocytochrome + 2 H+ (R09473, EC 1.17.2.1). Catalysed by nicotinate dehydrogenase subunit A: SerAS9_2271; nicotinate dehydrogenase subunit B: SerAS9_2272.
Step 2: 6-Hydroxynicotinate <=> 2,5-Dihydroxypyridine. 6-Hydroxynicotinate + NADH + Oxygen + H+ <=> 2,5-Dihydroxypyridine + NAD+ + CO2 + H2O (R08764, EC 1.14.13.114). Catalysed by 6-hydroxynicotinate 3-monooxygenase: SerAS9_2268.
Step 3: 2,5-Dihydroxypyridine <=> N-Formylmaleamic acid. 2,5-Dihydroxypyridine + Oxygen <=> N-Formylmaleamic acid (R09125, EC 1.13.11.9). Catalysed by 2,5-dihydroxypyridine 5,6-dioxygenase: SerAS9_2269.
Step 4: N-Formylmaleamic acid <=> Maleamate. N-Formylmaleamic acid + H2O <=> Maleamate + Formate (R09126, EC 3.5.1.106). Catalysed by N-formylmaleamate deformylase: SerAS9_2267.
Step 5: Maleamate <=> Maleic acid. Maleic acid + Ammonia <=> Maleamate + H2O (R03540, EC 3.5.1.107). Catalysed by maleamate amidohydrolase: SerAS9_2265.
Step 6: Maleic acid <=> Fumarate (R01087, EC 5.2.1.1). Catalysed by maleate isomerase: SerAS9_2266.

[Methylcitrate cycle (module M00982, complete in this genome)]
Step 1: Oxaloacetate + Propanoyl-CoA <=> 2-Methylcitrate. 2-Methylcitrate + CoA <=> Propanoyl-CoA + Oxaloacetate + H2O (R00931, EC 2.3.3.5). Catalysed by 2-methylcitrate synthase: SerAS9_4249.
Step 2: 2-Methylcitrate <=> 2-Methyl-trans-aconitate. Reaction R11263. No gene is listed for this step.
Step 3: 2-Methyl-trans-aconitate <=> (Z)-But-2-ene-1,2,3-tricarboxylate. Reaction R11264. No gene is listed for this step.
  Alternative to steps 2-3: 2-Methylcitrate <=> (Z)-But-2-ene-1,2,3-tricarboxylate. 2-Methylcitrate <=> (Z)-But-2-ene-1,2,3-tricarboxylate + H2O (R04424, EC 4.2.1.79). Catalysed by 2-methylcitrate dehydratase: SerAS9_4248.
Step 4: (Z)-But-2-ene-1,2,3-tricarboxylate <=> (2S,3R)-3-Hydroxybutane-1,2,3-tricarboxylate. (2S,3R)-3-Hydroxybutane-1,2,3-tricarboxylate <=> (Z)-But-2-ene-1,2,3-tricarboxylate + H2O (R04425, EC 4.2.1.99). Catalysed by aconitate hydratase 2 / 2-methylisocitrate dehydratase: SerAS9_4211; aconitate hydratase A / 2-methylisocitrate dehydratase: SerAS9_2649.
Step 5: (2S,3R)-3-Hydroxybutane-1,2,3-tricarboxylate <=> Succinate. (2S,3R)-3-Hydroxybutane-1,2,3-tricarboxylate <=> Pyruvate + Succinate (R00409, EC 4.1.3.30). Catalysed by isocitrate/methylisocitrate lyase: SerAS9_4599; methylisocitrate lyase: SerAS9_4250.
Step 6: Succinate <=> Fumarate. Quinone + Succinate <=> Hydroquinone + Fumarate (R02164, EC 1.3.5.1). Catalysed by succinate dehydrogenase flavoprotein subunit: SerAS9_1237; succinate dehydrogenase iron-sulfur subunit: SerAS9_1238; succinate dehydrogenase cytochrome b subunit: SerAS9_1235; succinate dehydrogenase membrane anchor subunit: SerAS9_1236; succinate dehydrogenase flavoprotein subunit: SerAS9_0358; succinate dehydrogenase iron-sulfur subunit: SerAS9_0357; succinate dehydrogenase subunit C: SerAS9_0356; succinate dehydrogenase subunit D: SerAS9_0355.
Step 7: Fumarate <=> (S)-Malate. (S)-Malate <=> Fumarate + H2O (R01082, EC 4.2.1.2). Catalysed by fumarate hydratase, class I: SerAS9_4225; fumarate hydratase, class II: SerAS9_2226.
Step 8: (S)-Malate <=> Oxaloacetate. (S)-Malate + NAD+ <=> Oxaloacetate + NADH + H+ (R00342, EC 1.1.1.37). Catalysed by malate dehydrogenase: SerAS9_0409. Alternatively: (S)-Malate + Quinone <=> Oxaloacetate + Hydroquinone (R00361, EC 1.1.5.4). Catalysed by malate dehydrogenase (quinone): SerAS9_1495.

[Entner-Doudoroff pathway, glucose-6P => glyceraldehyde-3P + pyruvate (module M00008, complete in this genome)]
Step 1: beta-D-Glucose 6-phosphate <=> D-Glucono-1,5-lactone 6-phosphate. Reaction R02736 (SerAS9_2860), as in step 1 of module M00004.
Step 2: D-Glucono-1,5-lactone 6-phosphate <=> 6-Phospho-D-gluconate. Reaction R02035 (SerAS9_1275, SerAS9_4478), as in step 2 of module M00004.
Step 3: 6-Phospho-D-gluconate <=> 2-Dehydro-3-deoxy-6-phospho-D-gluconate. 6-Phospho-D-gluconate <=> 2-Dehydro-3-deoxy-6-phospho-D-gluconate + H2O (R02036, EC 4.2.1.12). Catalysed by phosphogluconate dehydratase: SerAS9_4596.
Step 4: 2-Dehydro-3-deoxy-6-phospho-D-gluconate <=> D-Glyceraldehyde 3-phosphate + Pyruvate (R05605, EC 4.1.2.14). Catalysed by 2-dehydro-3-deoxyphosphogluconate aldolase / (4S)-4-hydroxy-2-oxoglutarate aldolase: SerAS9_2859, SerAS9_4597.

[Assimilatory sulfate reduction, sulfate => H2S (module M00176, complete in this genome)]
Step 1: Sulfate <=> Adenylyl sulfate. ATP + Sulfate <=> Diphosphate + Adenylyl sulfate (R00529, EC 2.7.7.4). Catalysed by sulfate adenylyltransferase subunit 1: SerAS9_0746; sulfate adenylyltransferase subunit 2: SerAS9_0745.
Step 2: Adenylyl sulfate <=> 3'-Phosphoadenylyl sulfate. ATP + Adenylyl sulfate <=> ADP + 3'-Phosphoadenylyl sulfate (R00509, EC 2.7.1.25). Catalysed by adenylylsulfate kinase: SerAS9_0747.
Step 3: 3'-Phosphoadenylyl sulfate <=> Sulfite. Thioredoxin + 3'-Phosphoadenylyl sulfate <=> Thioredoxin disulfide + Sulfite + Adenosine 3',5'-bisphosphate (R02021, EC 1.8.4.8). Catalysed by phosphoadenosine phosphosulfate reductase: SerAS9_0742.
Step 4: Sulfite <=> Hydrogen sulfide. Hydrogen sulfide + 3 NADP+ + 3 H2O <=> Sulfite + 3 NADPH + 3 H+ (R00858, EC 1.8.1.2). Catalysed by sulfite reductase (NADPH) flavoprotein alpha-component: SerAS9_0740; sulfite reductase (NADPH) hemoprotein beta-component: SerAS9_0741.

[Assimilatory nitrate reduction, nitrate => ammonia (module M00531, complete in this genome)]
Step 1: Nitrate <=> Nitrite. Nitrite + Acceptor + H2O <=> Nitrate + Reduced acceptor (R00798, EC 1.7.99.-). Catalysed by nitrate reductase / nitrite oxidoreductase, alpha subunit: SerAS9_2965; nitrate reductase / nitrite oxidoreductase, beta subunit: SerAS9_2964; assimilatory nitrate reductase catalytic subunit: SerAS9_2987; nitrate reductase gamma subunit: SerAS9_2962; nitrate reductase (cytochrome): SerAS9_3675; nitrate reductase (cytochrome), electron transfer subunit: SerAS9_3674.
Step 2: Nitrite <=> Ammonia. Ammonia + 3 NAD+ + 2 H2O <=> Nitrite + 3 NADH + 3 H+ (R00787, EC 1.7.1.15, 1.7.1.4). Catalysed by nitrite reductase [NAD(P)H]: SerAS9_2988; nitrite reductase (NADH) large subunit: SerAS9_4687; nitrite reductase (NADH) small subunit: SerAS9_4688. Alternatively: Ammonia + 3 NADP+ + 2 H2O <=> Nitrite + 3 NADPH + 3 H+ (R00789, EC 1.7.1.4). Catalysed by nitrite reductase [NAD(P)H]: SerAS9_2988.

[Phosphate acetyltransferase-acetate kinase pathway, acetyl-CoA => acetate (module M00579, complete in this genome)]
Step 1: Acetyl-CoA <=> Acetyl phosphate. Acetyl-CoA + Orthophosphate <=> CoA + Acetyl phosphate (R00230, EC 2.3.1.8). Catalysed by phosphate acetyltransferase: SerAS9_3515.
Step 2: Acetyl phosphate <=> Acetate. ATP + Acetate <=> ADP + Acetyl phosphate (R00315, EC 2.7.2.1). Catalysed by acetate kinase: SerAS9_3514.

[Reductive citrate cycle (Arnon-Buchanan cycle) (module M00173, partly present)]
Step 1: Acetyl-CoA <=> Pyruvate. 2 Reduced ferredoxin + Acetyl-CoA + CO2 + 2 H+ <=> 2 Oxidized ferredoxin + Pyruvate + CoA (R01196, EC 1.2.7.1). Catalysed by pyruvate-ferredoxin/flavodoxin oxidoreductase: SerAS9_2599. Alternatively: Pyruvate + CoA + Oxidized flavodoxin <=> Acetyl-CoA + CO2 + Reduced flavodoxin (R10866, EC 1.2.8.1). Catalysed by pyruvate-ferredoxin/flavodoxin oxidoreductase: SerAS9_2599.
Step 2: Pyruvate <=> Phosphoenolpyruvate. ATP + Pyruvate + H2O <=> AMP + Phosphoenolpyruvate + Orthophosphate (R00199, EC 2.7.9.2). Catalysed by pyruvate, water dikinase: SerAS9_2116.
Step 3: Phosphoenolpyruvate <=> Oxaloacetate. Orthophosphate + Oxaloacetate <=> H2O + Phosphoenolpyruvate + CO2 (R00345, EC 4.1.1.31). Catalysed by phosphoenolpyruvate carboxylase: SerAS9_4877.
Step 4: Oxaloacetate <=> (S)-Malate. Reaction R00342 (SerAS9_0409), as in step 8 of module M00982.
Step 5: (S)-Malate <=> Fumarate. Reaction R01082 (SerAS9_4225, SerAS9_2226), as in step 7 of module M00982.
Step 6: Fumarate <=> Succinate. Reaction R02164 (SerAS9_1237, SerAS9_1238, SerAS9_1235, SerAS9_1236, SerAS9_0358, SerAS9_0357, SerAS9_0356, SerAS9_0355), as in step 6 of module M00982.
Step 7: Succinate <=> Succinyl-CoA. ATP + Succinate + CoA <=> ADP + Orthophosphate + Succinyl-CoA (R00405, EC 6.2.1.5). Catalysed by succinyl-CoA synthetase alpha subunit: SerAS9_1242; succinyl-CoA synthetase beta subunit: SerAS9_1241.
Step 8: Succinyl-CoA <=> 2-Oxoglutarate. Reaction R01197. No gene is listed for this step.
Step 9: 2-Oxoglutarate <=> Isocitrate. Isocitrate + NADP+ <=> 2-Oxoglutarate + CO2 + NADPH + H+ (R00267, EC 1.1.1.42). Catalysed by isocitrate dehydrogenase: SerAS9_1976.
Step 10: Isocitrate <=> cis-Aconitate. Isocitrate <=> cis-Aconitate + H2O (R01900, EC 4.2.1.3). Catalysed by aconitate hydratase: SerAS9_2649; aconitate hydratase 2 / 2-methylisocitrate dehydratase: SerAS9_4211.
Step 11: cis-Aconitate <=> Citrate. Citrate <=> cis-Aconitate + H2O (R01325, EC 4.2.1.3). Catalysed by aconitate hydratase: SerAS9_2649; aconitate hydratase 2 / 2-methylisocitrate dehydratase: SerAS9_4211.
Step 12: Citrate <=> (3S)-Citryl-CoA. Reaction R01322. No gene is listed for this step.
Step 13: (3S)-Citryl-CoA <=> Oxaloacetate + Acetyl-CoA. Reaction R00354. No gene is listed for this step.

[Reductive pentose phosphate cycle (Calvin cycle) (module M00165, partly present)]
Step 1: CO2 + D-Ribulose 1,5-bisphosphate <=> 3-Phospho-D-glycerate. Reaction R00024. No gene is listed for this step.
Step 2: 3-Phospho-D-glycerate <=> 3-Phospho-D-glyceroyl phosphate. ATP + 3-Phospho-D-glycerate <=> ADP + 3-Phospho-D-glyceroyl phosphate (R01512, EC 2.7.2.3). Catalysed by phosphoglycerate kinase: SerAS9_4152.
Step 3: 3-Phospho-D-glyceroyl phosphate <=> D-Glyceraldehyde 3-phosphate. D-Glyceraldehyde 3-phosphate + Orthophosphate + NAD+ <=> 3-Phospho-D-glyceroyl phosphate + NADH + H+ (R01061, EC 1.2.1.12). Catalysed by glyceraldehyde 3-phosphate dehydrogenase (phosphorylating): SerAS9_2759, SerAS9_3205.
Step 4: D-Glyceraldehyde 3-phosphate <=> Glycerone phosphate (R01015, EC 5.3.1.1). Catalysed by triosephosphate isomerase (TIM): SerAS9_4901.
Step 5: D-Glyceraldehyde 3-phosphate + Glycerone phosphate <=> D-Fructose 1,6-bisphosphate. D-Fructose 1,6-bisphosphate <=> Glycerone phosphate + D-Glyceraldehyde 3-phosphate (R01068, EC 4.1.2.13). Catalysed by fructose-bisphosphate aldolase, class II: SerAS9_0955, SerAS9_2209, SerAS9_4151; fructose-bisphosphate aldolase, class I: SerAS9_3774.
Step 6: D-Fructose 1,6-bisphosphate <=> D-Fructose 6-phosphate. D-Fructose 1,6-bisphosphate + H2O <=> D-Fructose 6-phosphate + Orthophosphate (R00762, EC 3.1.3.11). Catalysed by fructose-1,6-bisphosphatase II: SerAS9_4895; fructose-1,6-bisphosphatase I: SerAS9_0404.
Step 7: D-Fructose 6-phosphate + D-Glyceraldehyde 3-phosphate <=> D-Erythrose 4-phosphate + D-Xylulose 5-phosphate. Reaction R01067 (SerAS9_3671, SerAS9_4160), as in step 8 of module M00004.
Step 8: D-Erythrose 4-phosphate + Glycerone phosphate <=> Sedoheptulose 1,7-bisphosphate. Sedoheptulose 1,7-bisphosphate <=> Glycerone phosphate + D-Erythrose 4-phosphate (R01829, EC 4.1.2.13). Catalysed by fructose-bisphosphate aldolase, class II: SerAS9_0955, SerAS9_2209, SerAS9_4151; fructose-bisphosphate aldolase, class I: SerAS9_3774.
Step 9: From the product of step 7: D-Erythrose 4-phosphate + D-Fructose 6-phosphate <=> Sedoheptulose 7-phosphate + D-Glyceraldehyde 3-phosphate. Reaction R08575 (SerAS9_0628, SerAS9_3670), as in step 7 of module M00004.
Step 10: From the product of step 8: Sedoheptulose 1,7-bisphosphate <=> Sedoheptulose 7-phosphate. Reaction R01845. No gene is listed for this step.
Step 11: Sedoheptulose 7-phosphate + D-Glyceraldehyde 3-phosphate <=> D-Ribose 5-phosphate + D-Xylulose 5-phosphate. Reaction R01641 (SerAS9_3671, SerAS9_4160), as in step 6 of module M00004.
Step 12: D-Ribose 5-phosphate <=> D-Ribulose 5-phosphate. Reaction R01056 (SerAS9_4130), as in step 5 of module M00004.
Step 13: From the product of step 11: D-Xylulose 5-phosphate <=> D-Ribulose 5-phosphate. Reaction R01529 (SerAS9_4693), as in step 4 of module M00004.
Step 14: D-Ribulose 5-phosphate <=> D-Ribulose 1,5-bisphosphate. Reaction R01523. No gene is listed for this step.

[Phenylacetate degradation, phenylaxetate => acetyl-CoA/succinyl-CoA (module M00878, partly present)]
Step 1: Phenylacetic acid <=> Phenylacetyl-CoA. ATP + Phenylacetic acid + CoA <=> AMP + Diphosphate + Phenylacetyl-CoA (R02539, EC 6.2.1.30). Catalysed by phenylacetate-CoA ligase: SerAS9_3153.
Step 2: Phenylacetyl-CoA <=> 2-(1,2-Epoxy-1,2-dihydrophenyl)acetyl-CoA. Phenylacetyl-CoA + Oxygen + NADPH + H+ <=> 2-(1,2-Epoxy-1,2-dihydrophenyl)acetyl-CoA + H2O + NADP+ (R09838, EC 1.14.13.149). Catalysed by ring-1,2-phenylacetyl-CoA epoxidase subunit PaaA: SerAS9_3143; ring-1,2-phenylacetyl-CoA epoxidase subunit PaaB: SerAS9_3144; ring-1,2-phenylacetyl-CoA epoxidase subunit PaaC: SerAS9_3145; ring-1,2-phenylacetyl-CoA epoxidase subunit PaaD: SerAS9_3146; ring-1,2-phenylacetyl-CoA epoxidase subunit PaaE: SerAS9_3147.
Step 3: 2-(1,2-Epoxy-1,2-dihydrophenyl)acetyl-CoA <=> 2-Oxepin-2(3H)-ylideneacetyl-CoA (R09837, EC 5.3.3.18). Catalysed by 2-(1,2-epoxy-1,2-dihydrophenyl)acetyl-CoA isomerase: SerAS9_3149.
Step 4: 2-Oxepin-2(3H)-ylideneacetyl-CoA <=> 3-Oxo-5,6-dehydrosuberyl-CoA semialdehyde. 2-Oxepin-2(3H)-ylideneacetyl-CoA + H2O <=> 3-Oxo-5,6-dehydrosuberyl-CoA semialdehyde (R09836, EC 3.3.2.12). Catalysed by oxepin-CoA hydrolase / 3-oxo-5,6-dehydrosuberyl-CoA semialdehyde dehydrogenase: SerAS9_3142.
Step 5: 3-Oxo-5,6-dehydrosuberyl-CoA semialdehyde <=> 3-Oxo-5,6-dehydrosuberyl-CoA. 3-Oxo-5,6-dehydrosuberyl-CoA semialdehyde + NADP+ + H2O <=> 3-Oxo-5,6-dehydrosuberyl-CoA + NADPH + H+ (R09820, EC 1.2.1.91). Catalysed by oxepin-CoA hydrolase / 3-oxo-5,6-dehydrosuberyl-CoA semialdehyde dehydrogenase: SerAS9_3142.
Step 6: 3-Oxo-5,6-dehydrosuberyl-CoA <=> 5-Carboxy-2-pentenoyl-CoA. 3-Oxo-5,6-dehydrosuberyl-CoA + CoA <=> 5-Carboxy-2-pentenoyl-CoA + Acetyl-CoA (R09839, EC 2.3.1.223). Catalysed by 2-(1,2-epoxy-1,2-dihydrophenyl)acetyl-CoA isomerase: SerAS9_3149.
Step 7: 5-Carboxy-2-pentenoyl-CoA <=> (3S)-3-Hydroxyadipyl-CoA. 5-Carboxy-2-pentenoyl-CoA + H2O <=> (3S)-3-Hydroxyadipyl-CoA (R06942, EC 4.2.1.17). Catalysed by enoyl-CoA hydratase: SerAS9_3148; 3-hydroxyacyl-CoA dehydrogenase / enoyl-CoA hydratase / 3-hydroxybutyryl-CoA epimerase: SerAS9_3569; 3-hydroxyacyl-CoA dehydrogenase / enoyl-CoA hydratase / 3-hydroxybutyryl-CoA epimerase / enoyl-CoA isomerase: SerAS9_0217.
Step 8: (3S)-3-Hydroxyadipyl-CoA <=> 3-Oxoadipyl-CoA. (3S)-3-Hydroxyadipyl-CoA + NAD+ <=> 3-Oxoadipyl-CoA + NADH + H+ (R06941, EC 1.1.1.157, 1.1.1.35). Catalysed by 3-hydroxybutyryl-CoA dehydrogenase: SerAS9_1779, SerAS9_3150; 3-hydroxyacyl-CoA dehydrogenase / enoyl-CoA hydratase / 3-hydroxybutyryl-CoA epimerase: SerAS9_3569; 3-hydroxyacyl-CoA dehydrogenase / enoyl-CoA hydratase / 3-hydroxybutyryl-CoA epimerase / enoyl-CoA isomerase: SerAS9_0217.
Step 9: 3-Oxoadipyl-CoA <=> Succinyl-CoA. Succinyl-CoA + Acetyl-CoA <=> CoA + 3-Oxoadipyl-CoA (R00829, EC 2.3.1.16, 2.3.1.174). Catalysed by acetyl-CoA acyltransferase: SerAS9_0216, SerAS9_3570; 3-oxoadipyl-CoA thiolase: SerAS9_3106.

[Homoprotocatechuate degradation, homoprotocatechuate => 2-oxohept-3-enedioate (module M00533, partly present)]
Step 1: 3,4-Dihydroxyphenylacetate <=> 2-Hydroxy-5-carboxymethylmuconate semialdehyde. Reaction R03303. No gene is listed for this step.
Step 2: 2-Hydroxy-5-carboxymethylmuconate semialdehyde <=> 5-Carboxymethyl-2-hydroxymuconate. 2-Hydroxy-5-carboxymethylmuconate semialdehyde + NAD+ + H2O <=> 5-Carboxymethyl-2-hydroxymuconate + NADH + H+ (R04418, EC 1.2.1.60). Catalysed by 5-carboxymethyl-2-hydroxymuconic-semialdehyde dehydrogenase: SerAS9_0563.
Step 3: 5-Carboxymethyl-2-hydroxymuconate <=> 5-Carboxy-2-oxohept-3-enedioate (R04379, EC 5.3.3.10). Catalysed by 5-carboxymethyl-2-hydroxymuconate isomerase: SerAS9_0565.
Step 4: 5-Carboxy-2-oxohept-3-enedioate <=> 2-Hydroxyhepta-2,4-dienedioate. 5-Carboxy-2-oxohept-3-enedioate <=> 2-Hydroxyhepta-2,4-dienedioate + CO2 (R04380, EC 4.1.1.68). Catalysed by 5-oxopent-3-ene-1,2,5-tricarboxylate decarboxylase / 2-hydroxyhepta-2,4-diene-1,7-dioate isomerase: SerAS9_0561, SerAS9_0562.
Step 5: 2-Hydroxyhepta-2,4-dienedioate <=> 2-Oxohept-3-enedioate. 2-Oxohept-3-enedioate <=> 2-Hydroxyhepta-2,4-dienedioate (R04134, EC 5.3.3.-). Catalysed by 5-oxopent-3-ene-1,2,5-tricarboxylate decarboxylase / 2-hydroxyhepta-2,4-diene-1,7-dioate isomerase: SerAS9_0561, SerAS9_0562.

[Ascorbate degradation, ascorbate => D-xylulose-5P (module M00550, partly present)]
Step 1: Ascorbate <=> L-Ascorbate 6-phosphate. Protein N(pi)-phospho-L-histidine + Ascorbate <=> Protein histidine + L-Ascorbate 6-phosphate (R07671, EC 2.7.1.194). Catalysed by ascorbate PTS system EIIA or EIIAB component: SerAS9_2207; ascorbate PTS system EIIB component: SerAS9_2211; ascorbate PTS system EIIC component: SerAS9_2210.
Step 2: L-Ascorbate 6-phosphate <=> 3-Dehydro-L-gulonate 6-phosphate. Reaction R07677. No gene is listed for this step.
Step 3: 3-Dehydro-L-gulonate 6-phosphate <=> L-Xylulose 5-phosphate. 3-Dehydro-L-gulonate 6-phosphate + H+ <=> L-Xylulose 5-phosphate + CO2 (R07125, EC 4.1.1.85). Catalysed by 3-dehydro-L-gulonate-6-phosphate decarboxylase: SerAS9_4143.
Step 4: L-Xylulose 5-phosphate <=> L-Ribulose 5-phosphate. L-Ribulose 5-phosphate <=> L-Xylulose 5-phosphate (R03244, EC 5.1.3.22). Catalysed by L-ribulose-5-phosphate 3-epimerase: SerAS9_4144.
Step 5: L-Ribulose 5-phosphate <=> D-Xylulose 5-phosphate (R05850, EC 5.1.3.4). Catalysed by L-ribulose-5-phosphate 4-epimerase: SerAS9_2639, SerAS9_4145.

[Galacturonate degradation, bacteria, galacturonate => pyruvate + glyceraldehyde-3P (module M00631, partly present)]
Step 1: D-Galacturonate <=> D-Tagaturonate (R01983, EC 5.3.1.12). Catalysed by glucuronate isomerase: SerAS9_4426.
Step 2: D-Tagaturonate <=> D-Altronate. Reaction R02555. No gene is listed for this step.
Step 3: D-Altronate <=> 2-Dehydro-3-deoxy-D-gluconate. D-Altronate <=> 2-Dehydro-3-deoxy-D-gluconate + H2O (R01540, EC 4.2.1.7). Catalysed by altronate hydrolase: SerAS9_4425.
Step 4: 2-Dehydro-3-deoxy-D-gluconate <=> 2-Dehydro-3-deoxy-6-phospho-D-gluconate. ATP + 2-Dehydro-3-deoxy-D-gluconate <=> ADP + 2-Dehydro-3-deoxy-6-phospho-D-gluconate (R01541, EC 2.7.1.45). Catalysed by 2-dehydro-3-deoxygluconokinase: SerAS9_0019, SerAS9_4845.
Step 5: 2-Dehydro-3-deoxy-6-phospho-D-gluconate <=> Pyruvate + D-Glyceraldehyde 3-phosphate. Reaction R05605 (SerAS9_2859, SerAS9_4597), as in step 4 of module M00008.

[Ectoine biosynthesis, aspartate => ectoine (module M00033, partly present)]
Step 1: L-Aspartate <=> 4-Phospho-L-aspartate. ATP + L-Aspartate <=> ADP + 4-Phospho-L-aspartate (R00480, EC 2.7.2.4). Catalysed by aspartate kinase: SerAS9_4581; bifunctional aspartokinase / homoserine dehydrogenase 1: SerAS9_0623; bifunctional aspartokinase / homoserine dehydrogenase 2: SerAS9_4881.
Step 2: 4-Phospho-L-aspartate <=> L-Aspartate 4-semialdehyde. L-Aspartate 4-semialdehyde + Orthophosphate + NADP+ <=> 4-Phospho-L-aspartate + NADPH + H+ (R02291, EC 1.2.1.11). Catalysed by aspartate-semialdehyde dehydrogenase: SerAS9_4740.
Step 3: L-Aspartate 4-semialdehyde <=> L-2,4-Diaminobutanoate. L-Glutamate + L-Aspartate 4-semialdehyde <=> 2-Oxoglutarate + L-2,4-Diaminobutanoate (R06977, EC 2.6.1.76). Catalysed by diaminobutyrate-2-oxoglutarate transaminase: SerAS9_2399.
Step 4: L-2,4-Diaminobutanoate <=> N(gamma)-Acetyldiaminobutyrate. Reaction R06978. No gene is listed for this step.
Step 5: N(gamma)-Acetyldiaminobutyrate <=> Ectoine. Reaction R06979. No gene is listed for this step.

[Further reactions]
  Acetyl-CoA <=> Malonyl-CoA. ATP + Acetyl-CoA + HCO3- <=> ADP + Orthophosphate + Malonyl-CoA (R00742, EC 6.4.1.2). Catalysed by acetyl-CoA carboxylase, biotin carboxylase subunit: SerAS9_4522; acetyl-CoA carboxylase carboxyl transferase subunit alpha: SerAS9_3963; acetyl-CoA carboxylase carboxyl transferase subunit beta: SerAS9_3530; acetyl-CoA carboxylase biotin carboxyl carrier protein: SerAS9_4521.
  3-Hydroxypropionyl-CoA <=> Propenoyl-CoA. 3-Hydroxypropionyl-CoA <=> Propenoyl-CoA + H2O (R03045, EC 4.2.1.17). Catalysed by enoyl-CoA hydratase: SerAS9_3148; 3-hydroxyacyl-CoA dehydrogenase / enoyl-CoA hydratase / 3-hydroxybutyryl-CoA epimerase: SerAS9_3569; 3-hydroxyacyl-CoA dehydrogenase / enoyl-CoA hydratase / 3-hydroxybutyryl-CoA epimerase / enoyl-CoA isomerase: SerAS9_0217.
  Propenoyl-CoA <=> Propanoyl-CoA. Propanoyl-CoA + NADP+ <=> Propenoyl-CoA + NADPH + H+ (R00919, EC 1.3.1.-). Catalysed by acrylyl-CoA reductase (NADPH): SerAS9_4517.
  (S)-Methylmalonyl-CoA <=> (R)-Methylmalonyl-CoA. (R)-Methylmalonyl-CoA <=> (S)-Methylmalonyl-CoA (R02765, EC 5.1.99.1). Catalysed by methylmalonyl-CoA/ethylmalonyl-CoA epimerase: SerAS9_2534.
  Crotonoyl-CoA <=> (S)-3-Hydroxybutanoyl-CoA. (S)-3-Hydroxybutanoyl-CoA <=> Crotonoyl-CoA + H2O (R03026, EC 4.2.1.17). Catalysed by enoyl-CoA hydratase: SerAS9_3148; 3-hydroxyacyl-CoA dehydrogenase / enoyl-CoA hydratase / 3-hydroxybutyryl-CoA epimerase: SerAS9_3569; 3-hydroxyacyl-CoA dehydrogenase / enoyl-CoA hydratase / 3-hydroxybutyryl-CoA epimerase / enoyl-CoA isomerase: SerAS9_0217.
  (S)-3-Hydroxybutanoyl-CoA <=> Acetoacetyl-CoA. (S)-3-Hydroxybutanoyl-CoA + NAD+ <=> Acetoacetyl-CoA + NADH + H+ (R01975, EC 1.1.1.35). Catalysed by 3-hydroxyacyl-CoA dehydrogenase / enoyl-CoA hydratase / 3-hydroxybutyryl-CoA epimerase: SerAS9_3569; 3-hydroxyacyl-CoA dehydrogenase / enoyl-CoA hydratase / 3-hydroxybutyryl-CoA epimerase / enoyl-CoA isomerase: SerAS9_0217.
  Acetoacetyl-CoA <=> Acetyl-CoA. 2 Acetyl-CoA <=> CoA + Acetoacetyl-CoA (R00238, EC 2.3.1.16). Catalysed by acetyl-CoA acyltransferase: SerAS9_0216, SerAS9_3570.
  2-Hydroxymuconate <=> gamma-Oxalocrotonate (R03966, EC 5.3.2.6). Catalysed by 4-oxalocrotonate tautomerase: SerAS9_3237, SerAS9_4844.
  Acetaldehyde <=> Acetyl-CoA. Acetaldehyde + CoA + NAD+ <=> Acetyl-CoA + NADH + H+ (R00228, EC 1.2.1.10). Catalysed by acetaldehyde dehydrogenase / alcohol dehydrogenase: SerAS9_2734.
  2-Hydroxy-5-methyl-cis,cis-muconate <=> 2-Oxo-5-methyl-cis-muconate (R05389, EC 5.3.2.6). Catalysed by 4-oxalocrotonate tautomerase: SerAS9_3237, SerAS9_4844.
  (2S)-Ethylmalonyl-CoA <=> (2R)-Ethylmalonyl-CoA (R09979, EC 5.1.99.1). Catalysed by methylmalonyl-CoA/ethylmalonyl-CoA epimerase: SerAS9_2534.
  Oxaloacetate + Acetyl-CoA <=> Citrate. Citrate + CoA <=> Acetyl-CoA + H2O + Oxaloacetate (R00351, EC 2.3.3.1, 2.3.3.5). Catalysed by citrate synthase: SerAS9_1234; 2-methylcitrate synthase: SerAS9_4249.
  Isocitrate <=> Oxalosuccinate. Isocitrate + NADP+ <=> Oxalosuccinate + NADPH + H+ (R01899, EC 1.1.1.42). Catalysed by isocitrate dehydrogenase: SerAS9_1976.
  Oxalosuccinate <=> 2-Oxoglutarate. Oxalosuccinate <=> 2-Oxoglutarate + CO2 (R00268, EC 1.1.1.42). Catalysed by isocitrate dehydrogenase: SerAS9_1976.
  2-Oxoglutarate <=> L-Glutamate. L-Glutamate + NADP+ + H2O <=> 2-Oxoglutarate + Ammonia + NADPH + H+ (R00248, EC 1.4.1.13, 1.4.1.3, 1.4.1.4). Catalysed by glutamate dehydrogenase (NAD(P)+): SerAS9_2453; glutamate dehydrogenase (NADP+): SerAS9_4793; glutamate synthase (NADPH) large chain: SerAS9_4449; glutamate synthase (NADPH) small chain: SerAS9_4450.
  5-Oxopentanoate <=> Glutarate. 5-Oxopentanoate + NAD+ + H2O <=> Glutarate + NADH + H+ (R02401, EC 1.2.1.20). Catalysed by succinate-semialdehyde dehydrogenase / glutarate-semialdehyde dehydrogenase: SerAS9_1332, SerAS9_2545, SerAS9_3168, SerAS9_4413.
  L-Lysine <=> D-Lysine (R00460, EC 5.1.1.10). Catalysed by amino-acid racemase: SerAS9_3602.
  Delta1-Piperideine-2-carboxylate <=> L-Pipecolate. L-Pipecolate + NADP+ <=> Delta1-Piperideine-2-carboxylate + NADPH + H+ (R02203, EC 1.5.1.21). Catalysed by delta1-piperideine-2-carboxylate reductase: SerAS9_1782.
  2-Oxoadipate <=> (R)-2-Hydroxyglutarate. 2-Oxoadipate + Oxygen <=> (R)-2-Hydroxyglutarate + CO2 (R13011, EC 1.13.11.93). Catalysed by 2-oxoadipate dioxygenase/decarboxylase: SerAS9_1685.
  (R)-2-Hydroxyglutarate <=> 2-Oxoglutarate (R13036, EC 1.1.-.-). Catalysed by (R)-2-hydroxyglutarate dehydrogenase: SerAS9_2118.
  Glycine <=> L-Serine. 5,10-Methylenetetrahydrofolate + Glycine + H2O <=> Tetrahydrofolate + L-Serine (R00945, EC 2.1.2.1). Catalysed by glycine hydroxymethyltransferase: SerAS9_3839.
  Hydroxypyruvate <=> D-Glycerate. D-Glycerate + NAD+ <=> Hydroxypyruvate + NADH + H+ (R01388, EC 1.1.1.81). Catalysed by glyoxylate/hydroxypyruvate/2-ketogluconate reductase: SerAS9_0017; glyoxylate/hydroxypyruvate reductase: SerAS9_1881.
  D-Glycerate <=> 2-Phospho-D-glycerate. D-Glycerate + ATP <=> 2-Phospho-D-glycerate + ADP (R08572, EC 2.7.1.165). Catalysed by glycerate 2-kinase: SerAS9_1070.
  2-Phospho-D-glycerate <=> Phosphoenolpyruvate. 2-Phospho-D-glycerate <=> Phosphoenolpyruvate + H2O (R00658, EC 4.2.1.11). Catalysed by enolase 1/2/3: SerAS9_0730.
  trans-Cinnamate <=> cis-3-(3-Carboxyethenyl)-3,5-cyclohexadiene-1,2-diol. trans-Cinnamate + Oxygen + NADH + H+ <=> cis-3-(3-Carboxyethenyl)-3,5-cyclohexadiene-1,2-diol + NAD+ (R06783, EC 1.14.12.19). Catalysed by 3-phenylpropionate/trans-cinnamate dioxygenase ferredoxin reductase component: SerAS9_4169.
  Acetate <=> Acetyl-CoA. ATP + Acetate + CoA <=> AMP + Diphosphate + Acetyl-CoA (R00235, EC 6.2.1.1). Catalysed by acetyl-CoA synthetase: SerAS9_0259.
  CO2 <=> Formate. CO2 + Hydrogen <=> Formate (R12754, EC 1.17.98.5). Catalysed by formate dehydrogenase (hydrogenase) / hydrogen-dependent carbon dioxide reductase: SerAS9_4321.
  10-Formyltetrahydrofolate <=> 5,10-Methenyltetrahydrofolate. 5,10-Methenyltetrahydrofolate + H2O <=> 10-Formyltetrahydrofolate + H+ (R01655, EC 3.5.4.9). Catalysed by methylenetetrahydrofolate dehydrogenase (NADP+) / methenyltetrahydrofolate cyclohydrolase: SerAS9_1097.
  5,10-Methenyltetrahydrofolate <=> 5,10-Methylenetetrahydrofolate. 5,10-Methylenetetrahydrofolate + NADP+ <=> 5,10-Methenyltetrahydrofolate + NADPH (R01220, EC 1.5.1.5). Catalysed by methylenetetrahydrofolate dehydrogenase (NADP+) / methenyltetrahydrofolate cyclohydrolase: SerAS9_1097.
  5,10-Methylenetetrahydrofolate <=> 5-Methyltetrahydrofolate. 5-Methyltetrahydrofolate + NAD+ <=> 5,10-Methylenetetrahydrofolate + NADH + H+ (R07168, EC 1.5.1.54). Catalysed by methylenetetrahydrofolate reductase (NADH): SerAS9_4880.
  L-Lysine <=> Cadaverine. L-Lysine <=> Cadaverine + CO2 (R00462, EC 4.1.1.18). Catalysed by lysine decarboxylase: SerAS9_3962.
  (2R)-O-Phospho-3-sulfolactate <=> (2R)-3-Sulfolactate. (2R)-O-Phospho-3-sulfolactate + H2O <=> (2R)-3-Sulfolactate + Orthophosphate (R05789, EC 3.1.3.71). Catalysed by 2-phosphosulfolactate phosphatase: SerAS9_2288.
  (2R)-3-Sulfolactate <=> 3-Sulfopyruvate. (2R)-3-Sulfolactate + NAD+ <=> 3-Sulfopyruvate + NADH + H+ (R07136, EC 1.1.1.37). Catalysed by malate dehydrogenase: SerAS9_0409.
  3-Oxopropanoate <=> Acetyl-CoA. 3-Oxopropanoate + CoA + NAD+ <=> Acetyl-CoA + CO2 + NADH + H+ (R00705, EC 1.2.1.18, 1.2.1.27). Catalysed by malonate-semialdehyde dehydrogenase (acetylating) / methylmalonate-semialdehyde dehydrogenase: SerAS9_4757.
  3-Oxopropanoate <=> Acetyl-CoA. 3-Oxopropanoate + CoA + NADP+ <=> Acetyl-CoA + CO2 + NADPH + H+ (R00706, EC 1.2.1.18). Catalysed by malonate-semialdehyde dehydrogenase (acetylating) / methylmalonate-semialdehyde dehydrogenase: SerAS9_4757.
  D-Fructose 6-phosphate <=> D-Fructose 1,6-bisphosphate. ATP + D-Fructose 6-phosphate <=> ADP + D-Fructose 1,6-bisphosphate (R00756, EC 2.7.1.11). Catalysed by 6-phosphofructokinase 1: SerAS9_2212, SerAS9_4903.
  Oxaloacetate <=> Phosphoenolpyruvate. ATP + Oxaloacetate <=> ADP + Phosphoenolpyruvate + CO2 (R00341, EC 4.1.1.49). Catalysed by phosphoenolpyruvate carboxykinase (ATP): SerAS9_2039, SerAS9_4709.
  (S)-Malate <=> Pyruvate + CO2. (S)-Malate + NADP+ <=> Pyruvate + CO2 + NADPH + H+ (R00216, EC 1.1.1.40). Catalysed by malate dehydrogenase (oxaloacetate-decarboxylating)(NADP+): SerAS9_3663.
  2-Oxo-2,3-dihydrofuran-5-acetate <=> 3-Oxoadipate. 2-Oxo-2,3-dihydrofuran-5-acetate + H2O <=> 3-Oxoadipate (R02991, EC 3.1.1.24). Catalysed by 3-oxoadipate enol-lactonase: SerAS9_1913, SerAS9_3107, SerAS9_4069.
  Nitrate <=> Nitrite. Nitrate + Hydroquinone <=> Nitrite + Quinone + H2O (R09497, EC 1.7.5.1). Catalysed by nitrate reductase / nitrite oxidoreductase, alpha subunit: SerAS9_2965; nitrate reductase / nitrite oxidoreductase, beta subunit: SerAS9_2964; nitrate reductase gamma subunit: SerAS9_2962.
  Acetaldehyde <=> Acetate. Acetaldehyde + NADP+ + H2O <=> Acetate + NADPH + H+ (R00711, EC 1.2.1.-). Catalysed by aldehyde dehydrogenase: SerAS9_2384.
  Glycolate <=> Glyoxylate. Glycolate + NADP+ <=> Glyoxylate + NADPH + H+ (R00465, EC 1.1.1.79). Catalysed by glyoxylate/hydroxypyruvate/2-ketogluconate reductase: SerAS9_0017; glyoxylate/hydroxypyruvate reductase: SerAS9_1881.
  (S)-Malate <=> Glyoxylate. (S)-Malate + CoA <=> Acetyl-CoA + H2O + Glyoxylate (R00472, EC 2.3.3.9). Catalysed by malate synthase: SerAS9_4600.
  Pyruvate <=> Phosphoenolpyruvate. ATP + Pyruvate <=> ADP + Phosphoenolpyruvate (R00200, EC 2.7.1.40). Catalysed by pyruvate kinase: SerAS9_2129, SerAS9_2862.
  Pyruvate <=> Acetyl-CoA. Pyruvate + CoA + NAD+ <=> Acetyl-CoA + CO2 + NADH + H+ (R00209, EC 1.2.1.104). Catalysed by pyruvate dehydrogenase E1 component: SerAS9_2419, SerAS9_4214; dihydrolipoyl dehydrogenase: SerAS9_3300, SerAS9_4212, SerAS9_4871; pyruvate dehydrogenase E2 component (dihydrolipoyllysine-residue acetyltransferase): SerAS9_2418, SerAS9_3301, SerAS9_4213.
  Pyruvate <=> Acetyl-CoA. Acetyl-CoA + Formate <=> CoA + Pyruvate (R00212, EC 2.3.1.54). Catalysed by formate C-acetyltransferase: SerAS9_1673.
  Pyruvate + Succinate semialdehyde <=> 2,4-Dihydroxyhept-2-enedioate. Succinate semialdehyde + Pyruvate <=> 2,4-Dihydroxyhept-2-enedioate (R01647, EC 4.1.2.52). Catalysed by 4-hydroxy-2-oxoheptanedioate aldolase: SerAS9_0567.
  Succinate semialdehyde <=> Succinate. Succinate semialdehyde + NAD+ + H2O <=> Succinate + NADH + H+ (R00713, EC 1.2.1.16). Catalysed by succinate-semialdehyde dehydrogenase / glutarate-semialdehyde dehydrogenase: SerAS9_1332, SerAS9_2545, SerAS9_3168, SerAS9_4413.
  Succinate semialdehyde <=> Succinate. Succinate semialdehyde + NADP+ + H2O <=> Succinate + NADPH + H+ (R00714, EC 1.2.1.16, 1.2.1.79). Catalysed by succinate-semialdehyde dehydrogenase / glutarate-semialdehyde dehydrogenase: SerAS9_1332, SerAS9_2545, SerAS9_3168, SerAS9_4413.
  (S)-3-Hydroxybutanoyl-CoA <=> Acetoacetyl-CoA. (S)-3-Hydroxybutanoyl-CoA + NADP+ <=> Acetoacetyl-CoA + NADPH + H+ (R01976, EC 1.1.1.157). Catalysed by 3-hydroxybutyryl-CoA dehydrogenase: SerAS9_1779, SerAS9_3150.
  L-Glutamate <=> L-Glutamine. 2 L-Glutamate + NADP+ <=> L-Glutamine + 2-Oxoglutarate + NADPH + H+ (R00114, EC 1.4.1.13). Catalysed by glutamate synthase (NADPH) large chain: SerAS9_4449; glutamate synthase (NADPH) small chain: SerAS9_4450.
  L-Glutamate <=> 2-Oxoglutarate. L-Glutamate + NAD+ + H2O <=> 2-Oxoglutarate + Ammonia + NADH + H+ (R00243, EC 1.4.1.3). Catalysed by glutamate dehydrogenase (NAD(P)+): SerAS9_2453.
  2-Oxoglutarate <=> Succinyl-CoA. 2-Oxoglutarate + CoA + NAD+ <=> Succinyl-CoA + CO2 + NADH + H+ (R08549, EC 1.2.1.105). Catalysed by 2-oxoglutarate dehydrogenase E1 component: SerAS9_1239; dihydrolipoyl dehydrogenase: SerAS9_3300, SerAS9_4212, SerAS9_4871; 2-oxoglutarate dehydrogenase E2 component (dihydrolipoamide succinyltransferase): SerAS9_1240.
